Atrazine degradation in Natronomonas pharaonis (strain ATCC 35678 / DSM 2160)
Subsystem of Path2Models BMID000000141430, a genome-scale metabolic model of Natronomonas pharaonis (strain ATCC 35678 / DSM 2160). It holds 1 reaction and 6 genes.
The model assigns no subsystems; reactions are grouped by the KEGG pathway of their KEGG reaction, so a group may be only a fragment of its pathway. Arrows are two-way because the pipeline did not curate directions.

1. Urea amidohydrolase (MNXR5297_i), EC 3.5.1.5
   2 H(+) + urea + H2O <-> CO(2) + 2 NH4(+)  (intracellular)
   Genes: NP_RS04965 or ureC or NP_RS04975 or MetaCyc_GJX0_1022_MONOMER or MetaCyc_GJX0_1023_MONOMER or MetaCyc_GJX0_1024_MONOMER